One subsystem of AGORA2 Acinetobacter baumannii Naval 13, a genome-scale metabolic model of Acinetobacter baumannii Naval 13, version 2.01: 131 reactions and 26 genes (part 2 of 2).

- 6-methyl-octanoyl-ACP + proton + Malonyl-[acyl-carrier protein] => 8-methyl-3-oxo-decanoyl-ACP + acyl carrier protein + Carbon dioxide in the cytosol. 6-methyl-octanoyl-ACPmalonyl-[acyl-carrier-protein] C-acyltransferase (decarboxylating) (EC 2.3.1.41), encoded by ACINNAV13_RS20330 and unknown gene.
- 8-methyl-3-oxo-decanoyl-ACP + proton + Nicotinamide adenine dinucleotide phosphate - reduced <=> 8-methyl-3-hydroxy-decanoyl-ACP + Nicotinamide adenine dinucleotide phosphate in the cytosol. 8-methyl-3-oxo-decanoyl-ACPNADP+ oxidoreductase (EC 1.1.1.100), encoded by ACINNAV13_RS10080 or ACINNAV13_RS23175 or ACINNAV13_RS07920 or ACINNAV13_RS23240 or ACINNAV13_RS14265.
- 8-methyl-3-hydroxy-decanoyl-ACP => 8-methyl-trans-dec-2-enoyl-ACP + Water in the cytosol. 8-methyl-3-hydroxy-decanoyl-ACP hydro-lyase (EC 4.2.1.59), no gene assigned.
- 8-methyl-trans-dec-2-enoyl-ACP + proton + Nicotinamide adenine dinucleotide - reduced => 8-methyl-decanoyl-ACP + Nicotinamide adenine dinucleotide in the cytosol. 8-methyl-trans-dec-2-enoyl-ACPNAD+ oxidoreductase (A-specific) (EC 1.3.1.9), encoded by ACINNAV13_RS17360.
- 8-methyl-decanoyl-ACP + proton + Malonyl-[acyl-carrier protein] => 10-methyl-3-oxo-dodecanoyl-ACP + acyl carrier protein + Carbon dioxide in the cytosol. 8-methyl-decanoyl-ACPmalonyl-[acyl-carrier-protein] C-acyltransferase (decarboxylating) (EC 2.3.1.41), encoded by ACINNAV13_RS20330 and unknown gene.
- 10-methyl-3-oxo-dodecanoyl-ACP + proton + Nicotinamide adenine dinucleotide phosphate - reduced <=> 10-methyl-3-hydroxy-dodecanoyl-ACP + Nicotinamide adenine dinucleotide phosphate in the cytosol. 10-methyl-3-oxo-dodecanoyl-ACPNADP+ oxidoreductase (EC 1.1.1.100), encoded by ACINNAV13_RS14265 or ACINNAV13_RS23175 or ACINNAV13_RS10080 or ACINNAV13_RS07920 or ACINNAV13_RS23240.
- 10-methyl-3-hydroxy-dodecanoyl-ACP => 10-methyl-trans-dodec-2-enoyl-ACP + Water in the cytosol. 10-methyl-3-hydroxy-dodecanoyl-ACP hydro-lyase (EC 4.2.1.59), no gene assigned.
- 10-methyl-trans-dodec-2-enoyl-ACP + proton + Nicotinamide adenine dinucleotide - reduced => 10-methyl-dodecanoyl-ACP + Nicotinamide adenine dinucleotide in the cytosol. 10-methyl-trans-dodec-2-enoyl-ACPNAD+ oxidoreductase (A-specific) (EC 1.3.1.9), encoded by ACINNAV13_RS17360.
- 4-methyl-pentanoyl-ACP + proton + Malonyl-[acyl-carrier protein] => 6-methyl-3-oxo-heptanoyl-ACP + acyl carrier protein + Carbon dioxide in the cytosol. 4-methyl-pentanoyl-ACPmalonyl-[acyl-carrier-protein] C-acyltransferase (decarboxylating) (EC 2.3.1.41), encoded by ACINNAV13_RS20330 and unknown gene.
- 6-methyl-3-oxo-heptanoyl-ACP + proton + Nicotinamide adenine dinucleotide phosphate - reduced <=> 6-methyl-3-hydroxy-heptanoyl-ACP + Nicotinamide adenine dinucleotide phosphate in the cytosol. 6-methyl-3-oxo-heptanoyl-ACPNADP+ oxidoreductase (EC 1.1.1.100), encoded by ACINNAV13_RS07920 or ACINNAV13_RS23240 or ACINNAV13_RS10080 or ACINNAV13_RS23175 or ACINNAV13_RS14265.
- Butyryl-ACP (n-C4:0ACP) + proton + Malonyl-[acyl-carrier protein] => 3-Oxohexanoyl-[acyl-carrier protein] + acyl carrier protein + Carbon dioxide in the cytosol. 3-oxoacyl-[acyl-carrier-protein] synthase (n-C6:0) (EC 2.3.1.41), encoded by (ACINNAV13_RS20330 and unknown gene) or (ACINNAV13_RS10285 or ACINNAV13_RS17995).
- 3-Oxohexanoyl-[acyl-carrier protein] + proton + Nicotinamide adenine dinucleotide phosphate - reduced <=> (R)-3-Hydroxyhexanoyl-[acyl-carrier protein] + Nicotinamide adenine dinucleotide phosphate in the cytosol. 3-oxoacyl-[acyl-carrier-protein] reductase (n-C6:0) (EC 1.1.1.100), encoded by ACINNAV13_RS23175 or ACINNAV13_RS10080 or ACINNAV13_RS23240 or ACINNAV13_RS07920 or ACINNAV13_RS14265.
- (R)-3-Hydroxyhexanoyl-[acyl-carrier protein] => Water + trans-Hex-2-enoyl-[acyl-carrier protein] in the cytosol. 3-hydroxyacyl-[acyl-carrier-protein] dehydratase (n-C6:0) (EC 4.2.1.59), no gene assigned.
- proton + Nicotinamide adenine dinucleotide - reduced + trans-Hex-2-enoyl-[acyl-carrier protein] => Hexanoyl-ACP (n-C6:0ACP) + Nicotinamide adenine dinucleotide in the cytosol. enoyl-[acyl-carrier-protein] reductase (NADH) (n-C6:0) (EC 1.3.1.9), encoded by ACINNAV13_RS17360.
- proton + Hexanoyl-ACP (n-C6:0ACP) + Malonyl-[acyl-carrier protein] => 3-Oxooctanoyl-[acyl-carrier protein] + acyl carrier protein + Carbon dioxide in the cytosol. 3-oxoacyl-[acyl-carrier-protein] synthase (n-C8:0) (EC 2.3.1.41), encoded by (unknown gene and ACINNAV13_RS20330) or (ACINNAV13_RS10285 or ACINNAV13_RS17995).
- 3-Oxooctanoyl-[acyl-carrier protein] + proton + Nicotinamide adenine dinucleotide phosphate - reduced <=> (R)-3-Hydroxyoctanoyl-[acyl-carrier protein] + Nicotinamide adenine dinucleotide phosphate in the cytosol. 3-oxoacyl-[acyl-carrier-protein] reductase (n-C8:0) (EC 1.1.1.100), encoded by ACINNAV13_RS10080 or ACINNAV13_RS23175 or ACINNAV13_RS23240 or ACINNAV13_RS07920 or ACINNAV13_RS14265.
- (R)-3-Hydroxyoctanoyl-[acyl-carrier protein] => Water + trans-Oct-2-enoyl-[acyl-carrier protein] in the cytosol. 3-hydroxyacyl-[acyl-carrier-protein] dehydratase (n-C8:0) (EC 4.2.1.59), no gene assigned.
- proton + Nicotinamide adenine dinucleotide - reduced + trans-Oct-2-enoyl-[acyl-carrier protein] => Nicotinamide adenine dinucleotide + Octanoyl-ACP (n-C8:0ACP) in the cytosol. enoyl-[acyl-carrier-protein] reductase (NADH) (n-C8:0) (EC 1.3.1.9), encoded by ACINNAV13_RS17360.
- 6-methyl-heptanoyl-ACP + proton + Malonyl-[acyl-carrier protein] => 8-methyl-3-oxo-nonanoyl-ACP + acyl carrier protein + Carbon dioxide in the cytosol. 6-methyl-heptanoyl-ACPmalonyl-[acyl-carrier-protein] C-acyltransferase (decarboxylating) (EC 2.3.1.41), encoded by unknown gene and ACINNAV13_RS20330.
- 8-methyl-3-oxo-nonanoyl-ACP + proton + Nicotinamide adenine dinucleotide phosphate - reduced <=> 8-methyl-3-hydroxy-nonanoyl-ACP + Nicotinamide adenine dinucleotide phosphate in the cytosol. 8-methyl-3-oxo-nonanoyl-ACPNADP+ oxidoreductase (EC 1.1.1.100), encoded by ACINNAV13_RS14265 or ACINNAV13_RS10080 or ACINNAV13_RS23175 or ACINNAV13_RS07920 or ACINNAV13_RS23240.
- 8-methyl-nonanoyl-ACP + proton + Malonyl-[acyl-carrier protein] => 10-methyl-3-oxo-undecanoyl-ACP + acyl carrier protein + Carbon dioxide in the cytosol. 8-methyl-nonanoyl-ACPmalonyl-[acyl-carrier-protein] C-acyltransferase (decarboxylating) (EC 2.3.1.41), encoded by ACINNAV13_RS20330 and unknown gene.
- 10-methyl-3-oxo-undecanoyl-ACP + proton + Nicotinamide adenine dinucleotide phosphate - reduced <=> 10-methyl-3-hydroxy-undecanoyl-ACP + Nicotinamide adenine dinucleotide phosphate in the cytosol. 10-methyl-3-oxo-undecanoyl-ACPNADP+ oxidoreductase (EC 1.1.1.100), encoded by ACINNAV13_RS14265 or ACINNAV13_RS07920 or ACINNAV13_RS23240 or ACINNAV13_RS23175 or ACINNAV13_RS10080.
- Acetyl-ACP + proton + Malonyl-[acyl-carrier protein] => acyl carrier protein + Acetoacetyl-ACP + Carbon dioxide in the cytosol. beta-ketoacyl-ACP synthase (EC 2.3.1.41), encoded by (ACINNAV13_RS20330 and unknown gene) or (ACINNAV13_RS17995 or ACINNAV13_RS10285).
- Acetoacetyl-ACP + proton + Nicotinamide adenine dinucleotide phosphate - reduced <=> (3R)-3-Hydroxyacyl-[acyl-carrier protein] + Nicotinamide adenine dinucleotide phosphate in the cytosol. 3-oxoacyl-[acyl-carrier-protein] reductase (n-C4:0) (EC 1.1.1.100), encoded by ACINNAV13_RS14265 or ACINNAV13_RS23175 or ACINNAV13_RS10080 or ACINNAV13_RS07920 or ACINNAV13_RS23240.
- (3R)-3-Hydroxyacyl-[acyl-carrier protein] => But-2-enoyl-[acyl-carrier protein] + Water in the cytosol. 3-hydroxyacyl-[acyl-carrier-protein] dehydratase (n-C4:0) (EC 4.2.1.59), no gene assigned.
- But-2-enoyl-[acyl-carrier protein] + proton + Nicotinamide adenine dinucleotide - reduced => Butyryl-ACP (n-C4:0ACP) + Nicotinamide adenine dinucleotide in the cytosol. enoyl-[acyl-carrier-protein] reductase (NADH) (n-C4:0) (EC 1.3.1.9), encoded by ACINNAV13_RS17360.
- 12-methyl-trans-tridec-2-enoyl-ACP + proton + Nicotinamide adenine dinucleotide - reduced => 12-methyl-tridecanoyl-ACP + Nicotinamide adenine dinucleotide in the cytosol. 12-methyl-trans-tridec-2-enoyl-ACPNAD+ oxidoreductase (A-specific) (EC 1.3.1.9), encoded by ACINNAV13_RS17360.
- 14-methyl-trans-pentadec-2-enoyl-ACP + proton + Nicotinamide adenine dinucleotide - reduced => 14-methyl-pentadecanoyl-ACP + Nicotinamide adenine dinucleotide in the cytosol. 14-methyl-trans-pentadec-2-enoyl-ACPNAD+ oxidoreductase (A-specific) (EC 1.3.1.9), encoded by ACINNAV13_RS17360.
- proton + Nicotinamide adenine dinucleotide - reduced + trans-Hexadec-2-enoyl-[acyl-carrier protein] => Nicotinamide adenine dinucleotide + Palmitoyl-ACP (n-C16:0ACP) in the cytosol. enoyl-[acyl-carrier-protein] reductase (NADH) (n-C16:0) (EC 1.3.1.9), encoded by ACINNAV13_RS17360.
- 4-methyl-trans-pent-2-enoyl-ACP + proton + Nicotinamide adenine dinucleotide - reduced => 4-methyl-pentanoyl-ACP + Nicotinamide adenine dinucleotide in the cytosol. 4-methyl-trans-pent-2-enoyl-ACPNAD+ oxidoreductase (A-specific) (EC 1.3.1.9), encoded by ACINNAV13_RS17360.
- 6-methyl-trans-hept-2-enoyl-ACP + proton + Nicotinamide adenine dinucleotide - reduced => 6-methyl-heptanoyl-ACP + Nicotinamide adenine dinucleotide in the cytosol. 6-methyl-trans-hept-2-enoyl-ACPNAD+ oxidoreductase (A-specific) (EC 1.3.1.9), encoded by ACINNAV13_RS17360.
- 8-methyl-trans-non-2-enoyl-ACP + proton + Nicotinamide adenine dinucleotide - reduced => 8-methyl-nonanoyl-ACP + Nicotinamide adenine dinucleotide in the cytosol. 8-methyl-trans-non-2-enoyl-ACPNAD+ oxidoreductase (A-specific) (EC 1.3.1.9), encoded by ACINNAV13_RS17360.
- 2-Methylprop-2-enoyl-CoA + Water => (S)-3-Hydroxyisobutyryl-CoA in the cytosol. 3-hydroxyacyl-CoA dehydratase (3-hydroxyisobutyryl-CoA) (EC 4.2.1.17), encoded by ACINNAV13_RS18100 or ACINNAV13_RS11490 or ACINNAV13_RS06450 or ACINNAV13_RS23110 or ACINNAV13_RS16625 or ACINNAV13_RS17010.
- 2-methylcrotonoyl-CoA(4-) + Water <=> (2S,3S)-3-hydroxy-2-methylbutanoyl-CoA(4-) in the cytosol. 2-Methylprop-2-enoyl-CoA (2-Methylbut-2-enoyl-CoA) (EC 4.2.1.17), encoded by (ACINNAV13_RS18100 or ACINNAV13_RS11490 or ACINNAV13_RS23110 or ACINNAV13_RS16625 or ACINNAV13_RS06450 or ACINNAV13_RS17010) or ACINNAV13_RS18675.
- (2S,3S)-3-hydroxy-2-methylbutanoyl-CoA(4-) + Nicotinamide adenine dinucleotide <=> 2-methylacetoacetyl-CoA(4-) + proton + Nicotinamide adenine dinucleotide - reduced in the cytosol. 3-hydroxyacyl-CoA dehydrogenase (2-Methylacetoacetyl-CoA) (EC 1.1.1.35), encoded by (ACINNAV13_RS18675 or ACINNAV13_RS10860 or ACINNAV13_RS16625 or ACINNAV13_RS14735) and ACINNAV13_RS18675.
- ATP + Coenzyme A + tetradecanoate (n-C14:0) => AMP + Diphosphate + Tetradecanoyl-CoA (n-C14:0CoA) in the cytosol. Fatty-Acid- Coenzyme A Ligase (Tetradecanoate) (EC 6.2.1.3), encoded by ACINNAV13_RS11615 or ACINNAV13_RS16170 or ACINNAV13_RS19845.
- ATP + Coenzyme A + Hexadecanoate (n-C16:0) => AMP + Palmitoyl-CoA (n-C16:0CoA) + Diphosphate in the cytosol. C160 Fatty Acid Activation (EC 6.2.1.3), encoded by ACINNAV13_RS19845 or ACINNAV13_RS11615 or ACINNAV13_RS16170.
- ATP + Coenzyme A + Hexadecenoate (n-C16:1) <=> AMP + Hexadecenoyl-CoA (n-C16:1CoA) + Diphosphate in the cytosol. Fatty-Acid- Coenzyme A Ligase (Hexadecenoate), encoded by ACINNAV13_RS16170 or ACINNAV13_RS11615 or ACINNAV13_RS19845.
- ATP + Coenzyme A + octadecanoate (n-C18:0) => AMP + Diphosphate + Stearoyl-CoA (n-C18:0CoA) in the cytosol. C180 Fatty Acid Activation (EC 6.2.1.3), encoded by ACINNAV13_RS19845 or ACINNAV13_RS16170 or ACINNAV13_RS11615.
- ATP + Coenzyme A + octadecenoate (n-C18:1) => AMP + Octadecenoyl-CoA (n-C18:1CoA) + Diphosphate in the cytosol. C181 Fatty Acid Activation (EC 6.2.1.3), encoded by ACINNAV13_RS19845 or ACINNAV13_RS11615 or ACINNAV13_RS16170.
- ATP + Coenzyme A + Fatty acid (Anteiso-C15:0) <=> fa4coa,Anteiso-C15:0 CoA Anteisopentadecanoyl-CoA + AMP + Diphosphate in the cytosol. fatty-acid--CoA ligase (ANTEISO15) (EC 6.2.1.3), encoded by ACINNAV13_RS19845 or ACINNAV13_RS16170 or ACINNAV13_RS11615.
- ATP + Coenzyme A + Fatty acid (Anteiso-C17:0) <=> fa12coa,Anteiso-C17:0 CoA Anteisoheptadecanoyl-CoA + AMP + Diphosphate in the cytosol. fatty-acid--CoA ligase (ANTEISO17) (EC 6.2.1.3), encoded by ACINNAV13_RS19845 or ACINNAV13_RS11615 or ACINNAV13_RS16170.
- ATP + Coenzyme A + Fatty acid (Iso-C14:0) <=> AMP + fa1coa,Iso-C14:0 CoA Isotetradecanoyl-CoA + Diphosphate in the cytosol. fatty-acid--CoA ligase (ISO14) (EC 6.2.1.3), encoded by ACINNAV13_RS19845 or ACINNAV13_RS16170 or ACINNAV13_RS11615.
- ATP + Coenzyme A + Fatty acid (Iso-C15:0) <=> AMP + fa3coa,Iso-C15:0 CoA Isopentadecanoyl-CoA + Diphosphate in the cytosol. fatty-acid--CoA ligase (ISO15) (EC 6.2.1.3), encoded by ACINNAV13_RS11615 or ACINNAV13_RS16170 or ACINNAV13_RS19845.
- ATP + Coenzyme A + Fatty acid (iso-C16:0) <=> AMP + fa6coa,Iso-C16:0 CoA Isohexadecanoyl-CoA + Diphosphate in the cytosol. fatty-acid--CoA ligase (ISO16) (EC 6.2.1.3), encoded by ACINNAV13_RS19845 or ACINNAV13_RS11615 or ACINNAV13_RS16170.
- ATP + Coenzyme A + Fatty acid (Iso-C17:0) <=> AMP + fa11coa, Iso-C17:0 CoA Isoheptadecanoyl-CoA + Diphosphate in the cytosol. fatty-acid--CoA ligase (ISO17) (EC 6.2.1.3), encoded by ACINNAV13_RS11615 or ACINNAV13_RS16170 or ACINNAV13_RS19845.
- Acetoacetyl-CoA + proton + Nicotinamide adenine dinucleotide - reduced <=> (S)-3-hydroxybutanoyl-CoA(4-) + Nicotinamide adenine dinucleotide in the cytosol. 3-hydroxyacyl-CoA dehydrogenase (acetoacetyl-CoA) (EC 1.1.1.35), encoded by (ACINNAV13_RS18675 or ACINNAV13_RS14735 or ACINNAV13_RS16625 or ACINNAV13_RS10860) and ACINNAV13_RS18675.
- (S)-3-hydroxybutanoyl-CoA(4-) <=> crotonoyl-CoA(4-) + Water in the cytosol. 3-hydroxyacyl-CoA dehydratase (3-hydroxybutanoyl-CoA) (EC 4.2.1.17), encoded by ACINNAV13_RS18100 or ACINNAV13_RS11490 or ACINNAV13_RS17010 or ACINNAV13_RS06450 or ACINNAV13_RS16625 or ACINNAV13_RS23110.
- 3-Oxohexanoyl-CoA + proton + Nicotinamide adenine dinucleotide - reduced <=> (S)-3-Hydroxyhexanoyl-CoA + Nicotinamide adenine dinucleotide in the cytosol. 3-hydroxyacyl-CoA dehydrogenase (3-oxohexanoyl-CoA) (EC 1.1.1.35), encoded by (ACINNAV13_RS10860 or ACINNAV13_RS14735 or ACINNAV13_RS16625 or ACINNAV13_RS18675) and ACINNAV13_RS18675.
- 3-Oxooctanoyl-CoA + proton + Nicotinamide adenine dinucleotide - reduced <=> (S)-3-Hydroxyoctanoyl-CoA + Nicotinamide adenine dinucleotide in the cytosol. 3-hydroxyacyl-CoA dehydrogenase (3-oxooctanoyl-CoA) (EC 1.1.1.35), encoded by (ACINNAV13_RS10860 or ACINNAV13_RS16625 or ACINNAV13_RS14735 or ACINNAV13_RS18675) and ACINNAV13_RS18675.
- (S)-3-Hydroxyoctanoyl-CoA <=> Water + trans-Oct-2-enoyl-CoA in the cytosol. 3-hydroxyacyl-CoA dehydratase (3-hydroxyoctanoyl-CoA) (EC 4.2.1.17), encoded by ACINNAV13_RS17010 or ACINNAV13_RS23110 or ACINNAV13_RS16625 or ACINNAV13_RS06450 or ACINNAV13_RS18100 or ACINNAV13_RS11490.
- proton + Nicotinamide adenine dinucleotide - reduced + trans-Oct-2-enoyl-CoA => Nicotinamide adenine dinucleotide + Octanoyl-CoA (n-C8:0CoA) in the cytosol. acyl-CoA dehydrogenase (octanoyl-CoA), reversed (EC 1.3.8.7, 1.3.8.8), encoded by ACINNAV13_RS07855 or ACINNAV13_RS20485 or ACINNAV13_RS13045 or ACINNAV13_RS07725 or ACINNAV13_RS07455.
- 3-Oxodecanoyl-CoA + proton + Nicotinamide adenine dinucleotide - reduced <=> (S)-3-Hydroxydecanoyl-CoA + Nicotinamide adenine dinucleotide in the cytosol. 3-hydroxyacyl-CoA dehydrogenase (3-oxodecanoyl-CoA) (EC 1.1.1.35), encoded by (ACINNAV13_RS18675 or ACINNAV13_RS10860 or ACINNAV13_RS16625 or ACINNAV13_RS14735) and ACINNAV13_RS18675.
- (S)-3-Hydroxydecanoyl-CoA <=> trans-Dec-2-enoyl-CoA + Water in the cytosol. 3-hydroxyacyl-CoA dehydratase (3-hydroxydecanoyl-CoA) (EC 4.2.1.17), encoded by ACINNAV13_RS06450 or ACINNAV13_RS16625 or ACINNAV13_RS23110 or ACINNAV13_RS17010 or ACINNAV13_RS18100 or ACINNAV13_RS11490.
- trans-Dec-2-enoyl-CoA + proton + Nicotinamide adenine dinucleotide - reduced => Decanoyl-CoA (n-C10:0CoA) + Nicotinamide adenine dinucleotide in the cytosol. acyl-CoA dehydrogenase (decanoyl-CoA), reversed (EC 1.3.8.7, 1.3.8.8), encoded by ACINNAV13_RS07455 or ACINNAV13_RS07725 or ACINNAV13_RS13045 or ACINNAV13_RS20485 or ACINNAV13_RS07855.
- 3-Oxododecanoyl-CoA + proton + Nicotinamide adenine dinucleotide - reduced <=> (S)-3-Hydroxydodecanoyl-CoA + Nicotinamide adenine dinucleotide in the cytosol. 3-hydroxyacyl-CoA dehydrogenase (3-oxododecanoyl-CoA) (EC 1.1.1.35), encoded by (ACINNAV13_RS14735 or ACINNAV13_RS16625 or ACINNAV13_RS10860 or ACINNAV13_RS18675) and ACINNAV13_RS18675.
- (S)-3-Hydroxydodecanoyl-CoA <=> trans-Dodec-2-enoyl-CoA + Water in the cytosol. 3-hydroxyacyl-CoA dehydratase (3-hydroxydodecanoyl-CoA) (EC 4.2.1.17), encoded by ACINNAV13_RS23110 or ACINNAV13_RS16625 or ACINNAV13_RS06450 or ACINNAV13_RS17010 or ACINNAV13_RS18100 or ACINNAV13_RS11490.
- trans-Dodec-2-enoyl-CoA + proton + Nicotinamide adenine dinucleotide - reduced => Dodecanoyl-CoA (n-C12:0CoA) + Nicotinamide adenine dinucleotide in the cytosol. acyl-CoA dehydrogenase (dodecanoyl-CoA), reversed (EC 1.3.8.7, 1.3.8.8), encoded by ACINNAV13_RS07455 or ACINNAV13_RS07725 or ACINNAV13_RS13045 or ACINNAV13_RS07855 or ACINNAV13_RS20485.
- 3-Oxotetradecanoyl-CoA + proton + Nicotinamide adenine dinucleotide - reduced <=> (S)-3-Hydroxytetradecanoyl-CoA + Nicotinamide adenine dinucleotide in the cytosol. 3-hydroxyacyl-CoA dehydrogenase (3-oxotetradecanoyl-CoA) (EC 1.1.1.35), encoded by (ACINNAV13_RS10860 or ACINNAV13_RS16625 or ACINNAV13_RS14735 or ACINNAV13_RS18675) and ACINNAV13_RS18675.
- (S)-3-Hydroxytetradecanoyl-CoA <=> Water + trans-Tetradec-2-enoyl-CoA in the cytosol. 3-hydroxyacyl-CoA dehydratase (3-hydroxytetradecanoyl-CoA) (EC 4.2.1.17), encoded by ACINNAV13_RS17010 or ACINNAV13_RS16625 or ACINNAV13_RS23110 or ACINNAV13_RS06450 or ACINNAV13_RS18100 or ACINNAV13_RS11490.
- proton + Nicotinamide adenine dinucleotide - reduced + trans-Tetradec-2-enoyl-CoA => Nicotinamide adenine dinucleotide + Tetradecanoyl-CoA (n-C14:0CoA) in the cytosol. acyl-CoA dehydrogenase (tetradecanoyl-CoA), reversed (EC 1.3.8.7, 1.3.8.8), encoded by ACINNAV13_RS07725 or ACINNAV13_RS07455 or ACINNAV13_RS20485 or ACINNAV13_RS07855 or ACINNAV13_RS13045.
- 3-oxopalmitoyl-CoA(4-) + proton + Nicotinamide adenine dinucleotide - reduced <=> (S)-3-Hydroxyhexadecanoyl-CoA + Nicotinamide adenine dinucleotide in the cytosol. 3-hydroxyacyl-CoA dehydrogenase (3-oxohexadecanoyl-CoA) (EC 1.1.1.35), encoded by (ACINNAV13_RS18675 or ACINNAV13_RS10860 or ACINNAV13_RS16625 or ACINNAV13_RS14735) and ACINNAV13_RS18675.
- (S)-3-Hydroxyhexadecanoyl-CoA <=> Water + trans-Hexadec-2-enoyl-CoA in the cytosol. 3-hydroxyacyl-CoA dehydratase (3-hydroxyhexadecanoyl-CoA) (EC 4.2.1.17), encoded by ACINNAV13_RS17010 or ACINNAV13_RS06450 or ACINNAV13_RS23110 or ACINNAV13_RS16625 or ACINNAV13_RS11490 or ACINNAV13_RS18100.
- proton + trans-Hexadec-2-enoyl-CoA + Nicotinamide adenine dinucleotide - reduced => Nicotinamide adenine dinucleotide + Palmitoyl-CoA (n-C16:0CoA) in the cytosol. acyl-CoA dehydrogenase (hexadecanoyl-CoA), irreversible (EC 1.3.8.7, 1.3.8.8), encoded by ACINNAV13_RS13045 or ACINNAV13_RS20485 or ACINNAV13_RS07855 or ACINNAV13_RS07455 or ACINNAV13_RS07725.
- (3S)-3-Hydroxyadipyl-CoA + Nicotinamide adenine dinucleotide => proton + Nicotinamide adenine dinucleotide - reduced + 3-Oxoadipyl-CoA in the cytosol. 3-hydroxyadipyl-CoA dehydrogenase (NADH) (EC 1.1.1.35), encoded by (ACINNAV13_RS16625 or ACINNAV13_RS14735 or ACINNAV13_RS10860 or ACINNAV13_RS18675) and ACINNAV13_RS18675.

Subsystem: Fatty acid synthesis